Pathway: Biosynthesis of secondary metabolites - Rhododendron vialii (part 1 of 5)
KEGG pathway rvl01110
Organism: Rhododendron vialii (Eukaryotes > Plants > Eudicots > Heath family)
Genes are placed on KEGG's reference pathway by orthology. The organism may not use every step.
Class: Pathway map

Phytosterol biosynthesis, squalene 2,3-epoxide => campesterol/sitosterol (module M00917, complete in this genome)
(1) (S)-2,3-Epoxysqualene <=> Cycloartenol (R03200, EC 5.4.99.8). Catalysed by cycloartenol synthase: 131306105, 131320944.
(2) Cycloartenol <=> 24-Methylidenecycloartanol. Cycloartenol + S-Adenosyl-L-methionine <=> 24-Methylidenecycloartanol + S-Adenosyl-L-homocysteine (R07481, EC 2.1.1.41). Catalysed by sterol 24-C-methyltransferase: 131326980, 131327876, 131334351, 131334352, 131334353.
(3) 24-Methylidenecycloartanol <=> 3beta-Hydroxy-4beta,14alpha-dimethyl-9beta,19-cyclo-5alpha-ergost-24(24(1))-en-4alpha-carboxylate. 24-Methylidenecycloartanol + 6 Ferrocytochrome b5 + 3 Oxygen + 6 H+ <=> 3beta-Hydroxy-4beta,14alpha-dimethyl-9beta,19-cyclo-5alpha-ergost-24(24(1))-en-4alpha-carboxylate + 6 Ferricytochrome b5 + 4 H2O (R12377, EC 1.14.18.10). Catalysed by plant 4,4-dimethylsterol C-4alpha-methyl-monooxygenase: 131309923, 131333476.
(4) 3beta-Hydroxy-4beta,14alpha-dimethyl-9beta,19-cyclo-5alpha-ergost-24(24(1))-en-4alpha-carboxylate <=> Cycloeucalenone. 3beta-Hydroxy-4beta,14alpha-dimethyl-9beta,19-cyclo-5alpha-ergost-24(24(1))-en-4alpha-carboxylate + NAD+ <=> Cycloeucalenone + NADH + CO2 + H+ (R12371, EC 1.1.1.418). Catalysed by plant 3beta-hydroxysteroid-4alpha-carboxylate 3-dehydrogenase: 131301277, 131319093.
(5) Cycloeucalenone <=> Cycloeucalenol. Reaction R12399. No gene is listed for this step.
(6) Cycloeucalenol <=> Obtusifoliol (R03775, EC 5.5.1.9). Catalysed by cycloeucalenol cycloisomerase: 131335147.
(7) Obtusifoliol <=> 4alpha-Methyl-5alpha-ergosta-8,14,24(28)-trien-3beta-ol. Obtusifoliol + 3 [Reduced NADPH---hemoprotein reductase] + 3 Oxygen <=> 4alpha-Methyl-5alpha-ergosta-8,14,24(28)-trien-3beta-ol + Formate + 3 [Oxidized NADPH---hemoprotein reductase] + 4 H2O (R05731, EC 1.14.14.154). Catalysed by sterol 14alpha-demethylase: 131311892.
(8) 4alpha-Methyl-5alpha-ergosta-8,14,24(28)-trien-3beta-ol <=> 4alpha-Methylfecosterol. 4alpha-Methyl-5alpha-ergosta-8,14,24(28)-trien-3beta-ol + NADPH + H+ <=> 4alpha-Methylfecosterol + NADP+ (R07483, EC 1.3.1.70). Catalysed by Delta14-sterol reductase: 131318392.
(9) 4alpha-Methylfecosterol <=> 24-Methylenelophenol (R07484, EC 5.3.3.5). Catalysed by cholestenol Delta-isomerase: 131310642.
(10) 24-Methylenelophenol <=> 24-Ethylidenelophenol. S-Adenosyl-L-methionine + 24-Methylenelophenol <=> S-Adenosyl-L-homocysteine + 24-Ethylidenelophenol (R05776, EC 2.1.1.143). Catalysed by 24-methylenesterol C-methyltransferase: 131328271.
(11) 24-Ethylidenelophenol <=> 4alpha-Carboxy-stigmasta-7,24(24(1))-dien-3beta-ol. 24-Ethylidenelophenol + 6 Ferrocytochrome b5 + 3 Oxygen + 6 H+ <=> 4alpha-Carboxy-stigmasta-7,24(24(1))-dien-3beta-ol + 6 Ferricytochrome b5 + 4 H2O (R12379, EC 1.14.18.11). Catalysed by plant 4alpha-monomethylsterol monooxygenase: 131314156, 131316746.
(12) 4alpha-Carboxy-stigmasta-7,24(24(1))-dien-3beta-ol <=> Avenastenone. 4alpha-Carboxy-stigmasta-7,24(24(1))-dien-3beta-ol + NAD+ <=> Avenastenone + NADH + CO2 + H+ (R12376, EC 1.1.1.418). Catalysed by plant 3beta-hydroxysteroid-4alpha-carboxylate 3-dehydrogenase: 131301277, 131319093.
(13) Avenastenone <=> Delta7-Avenasterol. Reaction R12401. No gene is listed for this step.
(14) Delta7-Avenasterol <=> 5-Dehydroavenasterol. Delta7-Avenasterol + 2 Ferrocytochrome b5 + Oxygen + 2 H+ <=> 5-Dehydroavenasterol + 2 Ferricytochrome b5 + 2 H2O (R07486, EC 1.14.19.20). Catalysed by Delta7-sterol 5-desaturase: 131297984, 131303636, 131303637.
(15) 5-Dehydroavenasterol <=> Isofucosterol (R07487, EC 1.3.1.21). Catalysed by 7-dehydrocholesterol reductase: 131311662.
(16) Isofucosterol <=> beta-Sitosterol. Isofucosterol + NADPH + H+ <=> beta-Sitosterol + NADP+ (R07488, EC 1.3.1.-). Catalysed by Delta24-sterol reductase: 131300749.
(17) From the product of step 9: 24-Methylenelophenol <=> 3beta-Hydroxyergosta-7,24(24(1))-dien-4alpha-carboxylate. 24-Methylenelophenol + 6 Ferrocytochrome b5 + 3 Oxygen + 6 H+ <=> 3beta-Hydroxyergosta-7,24(24(1))-dien-4alpha-carboxylate + 6 Ferricytochrome b5 + 4 H2O (R12378, EC 1.14.18.11). Catalysed by plant 4alpha-monomethylsterol monooxygenase: 131314156, 131316746.
(18) 3beta-Hydroxyergosta-7,24(24(1))-dien-4alpha-carboxylate <=> Episterone. 3beta-Hydroxyergosta-7,24(24(1))-dien-4alpha-carboxylate + NAD+ <=> Episterone + NADH + CO2 + H+ (R12375, EC 1.1.1.418). Catalysed by plant 3beta-hydroxysteroid-4alpha-carboxylate 3-dehydrogenase: 131301277, 131319093.
(19) Episterone <=> Episterol. Reaction R12400. No gene is listed for this step.
(20) Episterol <=> 5-Dehydroepisterol. Episterol + 2 Ferrocytochrome b5 + Oxygen + 2 H+ <=> 5-Dehydroepisterol + 2 Ferricytochrome b5 + 2 H2O (R07491, EC 1.14.19.20). Catalysed by Delta7-sterol 5-desaturase: 131297984, 131303636, 131303637.
(21) 5-Dehydroepisterol <=> 24-Methylenecholesterol (R07492, EC 1.3.1.21). Catalysed by 7-dehydrocholesterol reductase: 131311662.
(22) 24-Methylenecholesterol <=> Campesterol. 24-Methylenecholesterol + NADPH + H+ <=> Campesterol + NADP+ (R07493, EC 1.3.1.-). Catalysed by Delta24-sterol reductase: 131300749.

Jasmonic acid biosynthesis (module M00113, complete in this genome)
(1) (9Z,12Z,15Z)-Octadecatrienoic acid <=> 13(S)-HPOT. (9Z,12Z,15Z)-Octadecatrienoic acid + Oxygen <=> 13(S)-HPOT (R07869, EC 1.13.11.12). Catalysed by lipoxygenase: 131309960, 131310842, 131312742, 131314643, 131314644, 131314645.
(2) 13(S)-HPOT <=> (9Z,15Z)-(13S)-12,13-Epoxyoctadeca-9,11,15-trienoic acid. 13(S)-HPOT <=> (9Z,15Z)-(13S)-12,13-Epoxyoctadeca-9,11,15-trienoic acid + H2O (R07863, EC 4.2.1.92). Catalysed by hydroperoxide dehydratase: 131308189, 131308190, 131331106, 131332494.
(3) (9Z,15Z)-(13S)-12,13-Epoxyoctadeca-9,11,15-trienoic acid <=> (9S,13S,15Z)-12-Oxophyto-10,15-dienoate (R03402, EC 5.3.99.6). Catalysed by allene oxide cyclase: 131297961, 131300839, 131304611, 131309346.
(4) (9S,13S,15Z)-12-Oxophyto-10,15-dienoate <=> (9S,13S,15Z)-12-Oxo-10,11-dihydrophyto-15-enoate. (9S,13S,15Z)-12-Oxo-10,11-dihydrophyto-15-enoate + NADP+ <=> (9S,13S,15Z)-12-Oxophyto-10,15-dienoate + NADPH + H+ (R03401, EC 1.3.1.42). Catalysed by 12-oxophytodienoic acid reductase: 131306386, 131307433, 131307437, 131320026, 131330827.
(5) (9S,13S,15Z)-12-Oxo-10,11-dihydrophyto-15-enoate <=> OPC8-CoA. ATP + (9S,13S,15Z)-12-Oxo-10,11-dihydrophyto-15-enoate + CoA <=> AMP + Diphosphate + OPC8-CoA (R07887, EC 6.2.1.-). Catalysed by OPC-8:0 CoA ligase 1: 131330864, 131330865.
(6) OPC8-CoA <=> trans-2-Enoyl-OPC8-CoA. OPC8-CoA + FAD <=> trans-2-Enoyl-OPC8-CoA + FADH2 (R07888, EC 1.3.3.6). Catalysed by acyl-CoA oxidase: 131302446, 131308156, 131312337, 131322132, 131329392.
(7) trans-2-Enoyl-OPC8-CoA <=> 3-Oxo-OPC8-CoA. 3-Hydroxy-OPC8-CoA <=> trans-2-Enoyl-OPC8-CoA + H2O (R07889, EC 4.2.1.17). Catalysed by enoyl-CoA hydratase/3-hydroxyacyl-CoA dehydrogenase: 131315057, 131317647, 131324521, 131324929. Alternatively: 3-Hydroxy-OPC8-CoA + NAD+ <=> 3-Oxo-OPC8-CoA + NADH + H+ (R07890, EC 1.1.1.211, 1.1.1.35). Catalysed by enoyl-CoA hydratase/3-hydroxyacyl-CoA dehydrogenase: 131315057, 131317647, 131324521, 131324929.
(8) 3-Oxo-OPC8-CoA <=> OPC6-CoA. OPC6-CoA + Acetyl-CoA <=> CoA + 3-Oxo-OPC8-CoA (R07891, EC 2.3.1.16). Catalysed by acetyl-CoA acyltransferase 1: 131300387, 131314168, 131318021.
(9) OPC6-CoA <=> trans-2-Enoyl-OPC6-CoA. OPC6-CoA + FAD <=> trans-2-Enoyl-OPC6-CoA + FADH2 (R07892, EC 1.3.3.6). Catalysed by acyl-CoA oxidase: 131302446, 131308156, 131312337, 131322132, 131329392.
(10) trans-2-Enoyl-OPC6-CoA <=> 3-Oxo-OPC6-CoA. 3-Hydroxy-OPC6-CoA <=> trans-2-Enoyl-OPC6-CoA + H2O (R07893, EC 4.2.1.17). Catalysed by enoyl-CoA hydratase/3-hydroxyacyl-CoA dehydrogenase: 131315057, 131317647, 131324521, 131324929. Alternatively: 3-Hydroxy-OPC6-CoA + NAD+ <=> 3-Oxo-OPC6-CoA + NADH + H+ (R07894, EC 1.1.1.211, 1.1.1.35). Catalysed by enoyl-CoA hydratase/3-hydroxyacyl-CoA dehydrogenase: 131315057, 131317647, 131324521, 131324929.
(11) 3-Oxo-OPC6-CoA <=> OPC4-CoA. OPC4-CoA + Acetyl-CoA <=> CoA + 3-Oxo-OPC6-CoA (R07895, EC 2.3.1.16). Catalysed by acetyl-CoA acyltransferase 1: 131300387, 131314168, 131318021.
(12) OPC4-CoA <=> trans-2-Enoyl-OPC4-CoA. OPC4-CoA + FAD <=> trans-2-Enoyl-OPC4-CoA + FADH2 (R07896, EC 1.3.3.6). Catalysed by acyl-CoA oxidase: 131302446, 131308156, 131312337, 131322132, 131329392.
(13) trans-2-Enoyl-OPC4-CoA <=> 3-Oxo-OPC4-CoA. 3-Hydroxy-OPC4-CoA <=> trans-2-Enoyl-OPC4-CoA + H2O (R07897, EC 4.2.1.17). Catalysed by enoyl-CoA hydratase/3-hydroxyacyl-CoA dehydrogenase: 131315057, 131317647, 131324521, 131324929. Alternatively: 3-Hydroxy-OPC4-CoA + NAD+ <=> 3-Oxo-OPC4-CoA + NADH + H+ (R07898, EC 1.1.1.211, 1.1.1.35). Catalysed by enoyl-CoA hydratase/3-hydroxyacyl-CoA dehydrogenase: 131315057, 131317647, 131324521, 131324929.
(14) 3-Oxo-OPC4-CoA <=> (+)-7-Isojasmonic acid CoA. (+)-7-Isojasmonic acid CoA + Acetyl-CoA <=> CoA + 3-Oxo-OPC4-CoA (R07899, EC 2.3.1.16). Catalysed by acetyl-CoA acyltransferase 1: 131300387, 131314168, 131318021.
(15) (+)-7-Isojasmonic acid CoA => (+)-7-Isojasmonic acid. Reaction R07902. No gene is listed for this step.

Monolignol biosynthesis, phenylalanine/tyrosine => monolignol (module M00039, complete in this genome)
(1) L-Phenylalanine <=> trans-Cinnamate. L-Phenylalanine <=> trans-Cinnamate + Ammonia (R00697, EC 4.3.1.24). Catalysed by phenylalanine ammonia-lyase: 131314929, 131318698, 131324739.
(2) trans-Cinnamate <=> 4-Coumarate. trans-Cinnamate + [Reduced NADPH---hemoprotein reductase] + Oxygen <=> 4-Coumarate + [Oxidized NADPH---hemoprotein reductase] + H2O (R02253, EC 1.14.14.91). Catalysed by trans-cinnamate 4-monooxygenase: 131315374, 131334135.
(3) New starting compound: L-Tyrosine <=> 4-Coumarate. Reaction R00737. No gene is listed for this step.
(4) 4-Coumarate <=> p-Coumaroyl-CoA. ATP + 4-Coumarate + CoA <=> AMP + Diphosphate + p-Coumaroyl-CoA (R01616, EC 6.2.1.12). Catalysed by 4-coumarate--CoA ligase: 131300962, 131308441, 131308451, 131308459, 131308468, 131308476, 131310929, 131311479, 131318458, 131333821, 131334890, 131335288, 131336474.
(5) p-Coumaroyl-CoA <=> 4-Hydroxycinnamyl aldehyde. 4-Hydroxycinnamyl aldehyde + CoA + NADP+ <=> p-Coumaroyl-CoA + NADPH + H+ (R01615, EC 1.2.1.44). Catalysed by cinnamoyl-CoA reductase: 131312082, 131314571, 131314572, 131334362, 131334363, 131335345.
(6) 4-Hydroxycinnamyl aldehyde <=> 4-Coumaryl alcohol. 4-Hydroxycinnamyl aldehyde + NADPH + H+ <=> 4-Coumaryl alcohol + NADP+ (R07437, EC 1.1.1.195). Catalysed by cinnamyl-alcohol dehydrogenase: 131298140, 131308624, 131311808, 131311810, 131311811, 131316941, 131319379, 131330193, 131330195; cinnamyl-alcohol dehydrogenase: 131312968.
(7) From the product of step 4: p-Coumaroyl-CoA <=> 4-Coumaroylshikimate. p-Coumaroyl-CoA + Shikimate <=> CoA + 4-Coumaroylshikimate (R02416, EC 2.3.1.133). Catalysed by shikimate O-hydroxycinnamoyltransferase: 131303076, 131303185, 131303234, 131320347, 131335317.
(8) 4-Coumaroylshikimate <=> 5-O-Caffeoylshikimic acid. 4-Coumaroylshikimate + [Reduced NADPH---hemoprotein reductase] + Oxygen <=> 5-O-Caffeoylshikimic acid + [Oxidized NADPH---hemoprotein reductase] + H2O (R06582, EC 1.14.14.96). Catalysed by 5-O-(4-coumaroyl)-D-quinate 3'-monooxygenase: 131323005, 131323006, 131323008.
(9) 5-O-Caffeoylshikimic acid <=> Caffeoyl-CoA. 5-O-Caffeoylshikimic acid + CoA <=> Caffeoyl-CoA + Shikimate (R07433, EC 2.3.1.133). Catalysed by shikimate O-hydroxycinnamoyltransferase: 131303076, 131303185, 131303234, 131320347, 131335317.
(10) Caffeoyl-CoA <=> Feruloyl-CoA. S-Adenosyl-L-methionine + Caffeoyl-CoA <=> S-Adenosyl-L-homocysteine + Feruloyl-CoA (R01942, EC 2.1.1.104). Catalysed by caffeoyl-CoA O-methyltransferase: 131326253, 131326939, 131327447.
(11) Feruloyl-CoA <=> Coniferyl aldehyde. Coniferyl aldehyde + CoA + NADP+ <=> Feruloyl-CoA + NADPH + H+ (R02193, EC 1.2.1.44). Catalysed by cinnamoyl-CoA reductase: 131312082, 131314571, 131314572, 131334362, 131334363, 131335345.
(12) Coniferyl aldehyde <=> Coniferyl alcohol. Coniferyl alcohol + NADP+ <=> Coniferyl aldehyde + NADPH + H+ (R02593, EC 1.1.1.195). Catalysed by cinnamyl-alcohol dehydrogenase: 131298140, 131308624, 131311808, 131311810, 131311811, 131316941, 131319379, 131330193, 131330195; cinnamyl-alcohol dehydrogenase: 131312968.
(13) From the product of step 11: Coniferyl aldehyde <=> 5-Hydroxyconiferaldehyde. Coniferyl aldehyde + NADPH + H+ + Oxygen <=> 5-Hydroxyconiferaldehyde + NADP+ + H2O (R06572, EC 1.14.13.-). Catalysed by ferulate-5-hydroxylase: 131304031, 131307997.
(14) 5-Hydroxyconiferaldehyde <=> Sinapoyl aldehyde. 5-Hydroxyconiferaldehyde + S-Adenosyl-L-methionine <=> Sinapoyl aldehyde + S-Adenosyl-L-homocysteine (R06576, EC 2.1.1.68). Catalysed by caffeic acid 3-O-methyltransferase / acetylserotonin O-methyltransferase / flavone 3'-O-methyltransferase: 131297882, 131300318, 131300492, 131306389, 131306397, 131312075, 131324320.
(15) Sinapoyl aldehyde <=> Sinapyl alcohol. Sinapyl alcohol + NADP+ <=> Sinapoyl aldehyde + NADPH + H+ (R03918, EC 1.1.1.195). Catalysed by cinnamyl-alcohol dehydrogenase: 131298140, 131308624, 131311808, 131311810, 131311811, 131316941, 131319379, 131330193, 131330195; cinnamyl-alcohol dehydrogenase: 131312968.

Tocopherol/tocotorienol biosynthesis, homogentisate + phytyl/geranylgeranyl-PP => tocopherol/tocotorienol (module M00112, complete in this genome)
(1) Phytyl diphosphate + Homogentisate <=> 2-Methyl-6-phytylquinol. Phytyl diphosphate + Homogentisate <=> 2-Methyl-6-phytylquinol + Diphosphate + CO2 (R07500, EC 2.5.1.115). Catalysed by homogentisate phytyltransferase / homogentisate geranylgeranyltransferase: 131316876, 131317768, 131320905.
(2) 2-Methyl-6-phytylquinol <=> 2,3-Dimethyl-5-phytylquinol. 2-Methyl-6-phytylquinol + S-Adenosyl-L-methionine <=> 2,3-Dimethyl-5-phytylquinol + S-Adenosyl-L-homocysteine (R07501, EC 2.1.1.295). Catalysed by MPBQ/MSBQ methyltransferase: 131313665, 131322104, 131324225.
(3) 2,3-Dimethyl-5-phytylquinol <=> gamma-Tocopherol (R07502, EC 5.5.1.24). Catalysed by tocopherol cyclase: 131316944.
(4) gamma-Tocopherol <=> alpha-Tocopherol. S-Adenosyl-L-methionine + gamma-Tocopherol <=> S-Adenosyl-L-homocysteine + alpha-Tocopherol (R07236, EC 2.1.1.95). Catalysed by tocopherol O-methyltransferase: 131300026, 131301495.
(5) From the product of step 1: 2-Methyl-6-phytylquinol <=> delta-Tocopherol (R07503, EC 5.5.1.24). Catalysed by tocopherol cyclase: 131316944.
(6) delta-Tocopherol <=> beta-Tocopherol. delta-Tocopherol + S-Adenosyl-L-methionine <=> beta-Tocopherol + S-Adenosyl-L-homocysteine (R07504, EC 2.1.1.95). Catalysed by tocopherol O-methyltransferase: 131300026, 131301495.
(7) From the substrate of step 1: Geranylgeranyl diphosphate + Homogentisate <=> 6-Geranylgeranyl-2-methylbenzene-1,4-diol. Geranylgeranyl diphosphate + Homogentisate <=> Diphosphate + 6-Geranylgeranyl-2-methylbenzene-1,4-diol + CO2 (R10708, EC 2.5.1.116). Catalysed by homogentisate phytyltransferase / homogentisate geranylgeranyltransferase: 131316876, 131317768, 131320905.
(8) 6-Geranylgeranyl-2-methylbenzene-1,4-diol <=> 6-Geranylgeranyl-2,3-dimethylbenzene-1,4-diol. S-Adenosyl-L-methionine + 6-Geranylgeranyl-2-methylbenzene-1,4-diol <=> S-Adenosyl-L-homocysteine + 6-Geranylgeranyl-2,3-dimethylbenzene-1,4-diol (R10710, EC 2.1.1.295). Catalysed by MPBQ/MSBQ methyltransferase: 131313665, 131322104, 131324225.
(9) 6-Geranylgeranyl-2,3-dimethylbenzene-1,4-diol <=> gamma-Tocotrienol. gamma-Tocotrienol <=> 6-Geranylgeranyl-2,3-dimethylbenzene-1,4-diol (R10624, EC 5.5.1.24). Catalysed by tocopherol cyclase: 131316944.
(10) gamma-Tocotrienol <=> alpha-Tocotrienol. S-Adenosyl-L-methionine + gamma-Tocotrienol <=> S-Adenosyl-L-homocysteine + alpha-Tocotrienol (R10491, EC 2.1.1.95). Catalysed by tocopherol O-methyltransferase: 131300026, 131301495.
(11) From the product of step 7: 6-Geranylgeranyl-2-methylbenzene-1,4-diol <=> delta-Tocotrienol. delta-Tocotrienol <=> 6-Geranylgeranyl-2-methylbenzene-1,4-diol (R10623, EC 5.5.1.24). Catalysed by tocopherol cyclase: 131316944.
(12) delta-Tocotrienol <=> beta-Tocotrienol. S-Adenosyl-L-methionine + delta-Tocotrienol <=> S-Adenosyl-L-homocysteine + beta-Tocotrienol (R10492, EC 2.1.1.95). Catalysed by tocopherol O-methyltransferase: 131300026, 131301495.

Lycopene biosynthesis, geranylgeranyl-PP => lycopene (module M00097, complete in this genome)
(1) Geranylgeranyl diphosphate <=> Prephytoene diphosphate. 2 Geranylgeranyl diphosphate <=> Diphosphate + Prephytoene diphosphate (R02065, EC 2.5.1.32). Catalysed by 15-cis-phytoene synthase: 131302703.
(2) Prephytoene diphosphate <=> 15-cis-Phytoene. Prephytoene diphosphate <=> Diphosphate + 15-cis-Phytoene (R04218, EC 2.5.1.32). Catalysed by 15-cis-phytoene synthase: 131302703.
(3) 15-cis-Phytoene <=> 15,9'-dicis-Phytofluene. 15-cis-Phytoene + Plastoquinone <=> 15,9'-dicis-Phytofluene + Plastoquinol (R09653, EC 1.3.5.5). Catalysed by 15-cis-phytoene desaturase: 131309333.
(4) 15,9'-dicis-Phytofluene <=> 9,15,9'-tricis-zeta-Carotene. 15,9'-dicis-Phytofluene + Plastoquinone <=> 9,15,9'-tricis-zeta-Carotene + Plastoquinol (R09654, EC 1.3.5.5). Catalysed by 15-cis-phytoene desaturase: 131309333.
(5) 9,15,9'-tricis-zeta-Carotene <=> 9,9'-dicis-zeta-Carotene (R09655, EC 5.2.1.12). Catalysed by zeta-carotene isomerase: 131318212.
(6) 9,9'-dicis-zeta-Carotene <=> 7,9,9'-tricis-Neurosporene. 9,9'-dicis-zeta-Carotene + Quinone <=> 7,9,9'-tricis-Neurosporene + Hydroquinone (R09656, EC 1.3.5.6). Catalysed by zeta-carotene desaturase: 131332370.
(7) 7,9,9'-tricis-Neurosporene <=> 7,9,7',9'-tetracis-Lycopene. 7,9,9'-tricis-Neurosporene + Quinone <=> 7,9,7',9'-tetracis-Lycopene + Hydroquinone (R09658, EC 1.3.5.6). Catalysed by zeta-carotene desaturase: 131332370.
(8) 7,9,7',9'-tetracis-Lycopene <=> Lycopene (R07512, EC 5.2.1.13). Catalysed by prolycopene isomerase: 131318537.
(9) From the product of step 2: 15-cis-Phytoene <=> all-trans-Phytofluene. Reaction R09692. No gene is listed for this step.
(10) all-trans-Phytofluene <=> all-trans-zeta-Carotene. all-trans-Phytofluene + Acceptor <=> all-trans-zeta-Carotene + Reduced acceptor (R04787, EC 1.3.5.5). Catalysed by 15-cis-phytoene desaturase: 131309333.
(11) all-trans-zeta-Carotene <=> all-trans-Neurosporene. all-trans-zeta-Carotene + Reduced acceptor + Oxygen <=> all-trans-Neurosporene + 2 H2O + Acceptor (R04798, EC 1.3.5.6). Catalysed by zeta-carotene desaturase: 131332370.
(12) all-trans-Neurosporene <=> Lycopene. all-trans-Neurosporene + Reduced acceptor + Oxygen <=> Lycopene + Acceptor + 2 H2O (R04800, EC 1.3.5.6). Catalysed by zeta-carotene desaturase: 131332370.

Photorespiration (module M00532, complete in this genome)
(1) D-Ribulose 1,5-bisphosphate <=> 2-Phosphoglycolate + 3-Phospho-D-glycerate. D-Ribulose 1,5-bisphosphate + Oxygen <=> 3-Phospho-D-glycerate + 2-Phosphoglycolate (R03140, EC 4.1.1.39). Catalysed by ribulose-bisphosphate carboxylase large chain: 131321210; ribulose-bisphosphate carboxylase small chain: 131304637, 131310802, 131320903.
(2) 2-Phosphoglycolate <=> Glycolate. 2-Phosphoglycolate + H2O <=> Glycolate + Orthophosphate (R01334, EC 3.1.3.18). Catalysed by phosphoglycolate phosphatase: 131316929, 131327205.
(3) Glycolate + Oxygen <=> Glyoxylate + Hydrogen peroxide (R00475, EC 1.1.3.15). Catalysed by (S)-2-hydroxy-acid oxidase: 131297946, 131313754, 131323479.
(4) Hydrogen peroxide <=> Oxygen. 2 Hydrogen peroxide <=> Oxygen + 2 H2O (R00009, EC 1.11.1.6). Catalysed by catalase: 131302653, 131330836, 131333911.
(5) From the product of step 3: Glyoxylate + L-Glutamate <=> 2-Oxoglutarate + Glycine. Glycine + 2-Oxoglutarate <=> Glyoxylate + L-Glutamate (R00372, EC 2.6.1.4, 2.6.1.44). Catalysed by alanine-glyoxylate transaminase / (R)-3-amino-2-methylpropionate-pyruvate transaminase: 131303901, 131326129; alanine-glyoxylate transaminase / serine-glyoxylate transaminase / serine-pyruvate transaminase: 131314517; glutamate--glyoxylate aminotransferase: 131310195.
* Alternative to step 5: Glyoxylate => Glycine. L-Alanine + Glyoxylate <=> Pyruvate + Glycine (R00369, EC 2.6.1.44). Catalysed by alanine-glyoxylate transaminase / (R)-3-amino-2-methylpropionate-pyruvate transaminase: 131303901, 131326129; alanine-glyoxylate transaminase / serine-glyoxylate transaminase / serine-pyruvate transaminase: 131314517; glutamate--glyoxylate aminotransferase: 131310195.
(6) Glycine <=> L-Serine. 5,10-Methylenetetrahydrofolate + Glycine + H2O <=> Tetrahydrofolate + L-Serine (R00945, EC 2.1.2.1). Catalysed by glycine hydroxymethyltransferase: 131306733, 131308780, 131316115, 131326301, 131331908, 131331991, 131335636.
(7) L-Serine + Glyoxylate <=> Hydroxypyruvate + Glycine (R00588, EC 2.6.1.45). Catalysed by alanine-glyoxylate transaminase / serine-glyoxylate transaminase / serine-pyruvate transaminase: 131314517.
(8) Hydroxypyruvate <=> D-Glycerate. D-Glycerate + NAD+ <=> Hydroxypyruvate + NADH + H+ (R01388, EC 1.1.1.29, 1.1.1.81). Catalysed by glycerate dehydrogenase: 131326686; glyoxylate/hydroxypyruvate reductase: 131317899, 131317900, 131323122, 131334904. Alternatively: D-Glycerate + NADP+ <=> Hydroxypyruvate + NADPH + H+ (R01392, EC 1.1.1.79, 1.1.1.81). Catalysed by glyoxylate/hydroxypyruvate reductase: 131317899, 131317900, 131323122, 131334904; glyoxylate/succinic semialdehyde reductase: 131309653, 131310754, 131319293.
(9) D-Glycerate <=> 3-Phospho-D-glycerate. ATP + D-Glycerate <=> ADP + 3-Phospho-D-glycerate (R01514, EC 2.7.1.31). Catalysed by D-glycerate 3-kinase: 131309801.
(10) From the product of step 7: Glycine <=> Ammonia. Glycine + Tetrahydrofolate + NAD+ <=> 5,10-Methylenetetrahydrofolate + Ammonia + CO2 + NADH + H+ (R01221, EC 1.4.1.27). Catalysed by glycine cleavage system P protein (glycine dehydrogenase): 131306713, 131334905; dihydrolipoyl dehydrogenase: 131316395, 131322272, 131325634; glycine cleavage system T protein (aminomethyltransferase): 131315275; glycine cleavage system H protein: 131333719, 131333720.

Valine/isoleucine biosynthesis, pyruvate => valine / 2-oxobutanoate => isoleucine (module M00019, complete in this genome)
(1) Pyruvate <=> (S)-2-Acetolactate. (S)-2-Acetolactate + CO2 <=> 2 Pyruvate (R00226, EC 2.2.1.6). Catalysed by acetolactate synthase I/II/III large subunit: 131319402, 131335170; acetolactate synthase I/III small subunit: 131301826, 131328061.
(2) (S)-2-Acetolactate <=> 3-Hydroxy-3-methyl-2-oxobutanoic acid (R05071, EC 1.1.1.86). Catalysed by ketol-acid reductoisomerase: 131320100.
(3) 3-Hydroxy-3-methyl-2-oxobutanoic acid <=> (R)-2,3-Dihydroxy-3-methylbutanoate. (R)-2,3-Dihydroxy-3-methylbutanoate + NADP+ <=> 3-Hydroxy-3-methyl-2-oxobutanoic acid + NADPH + H+ (R04440, EC 1.1.1.86). Catalysed by ketol-acid reductoisomerase: 131320100.
* Alternative to steps 2-3: (S)-2-Acetolactate => (R)-2,3-Dihydroxy-3-methylbutanoate. (R)-2,3-Dihydroxy-3-methylbutanoate + NADP+ <=> (S)-2-Acetolactate + NADPH + H+ (R04439, EC 1.1.1.86). Catalysed by ketol-acid reductoisomerase: 131320100.
(4) (R)-2,3-Dihydroxy-3-methylbutanoate <=> 3-Methyl-2-oxobutanoic acid. (R)-2,3-Dihydroxy-3-methylbutanoate <=> 3-Methyl-2-oxobutanoic acid + H2O (R04441, EC 4.2.1.9). Catalysed by dihydroxy-acid dehydratase: 131300392.
(5) 3-Methyl-2-oxobutanoic acid <=> L-Valine. L-Valine + 2-Oxoglutarate <=> 3-Methyl-2-oxobutanoic acid + L-Glutamate (R01214, EC 2.6.1.42). Catalysed by branched-chain amino acid aminotransferase: 131302294, 131304088, 131329872, 131332481.
(6) New starting compound: 2-Oxobutanoate <=> (S)-2-Aceto-2-hydroxybutanoate. Pyruvate + 2-Oxobutanoate <=> (S)-2-Aceto-2-hydroxybutanoate + CO2 (R08648, EC 2.2.1.6). Catalysed by acetolactate synthase I/II/III large subunit: 131319402, 131335170; acetolactate synthase I/III small subunit: 131301826, 131328061.
(7) (S)-2-Aceto-2-hydroxybutanoate <=> (R)-3-Hydroxy-3-methyl-2-oxopentanoate (R05069, EC 1.1.1.86). Catalysed by ketol-acid reductoisomerase: 131320100.
(8) (R)-3-Hydroxy-3-methyl-2-oxopentanoate <=> (R)-2,3-Dihydroxy-3-methylpentanoate. (R)-2,3-Dihydroxy-3-methylpentanoate + NADP+ <=> (R)-3-Hydroxy-3-methyl-2-oxopentanoate + NADPH + H+ (R05068, EC 1.1.1.86). Catalysed by ketol-acid reductoisomerase: 131320100.
(9) (R)-2,3-Dihydroxy-3-methylpentanoate <=> (S)-3-Methyl-2-oxopentanoic acid. (R)-2,3-Dihydroxy-3-methylpentanoate <=> (S)-3-Methyl-2-oxopentanoic acid + H2O (R05070, EC 4.2.1.9). Catalysed by dihydroxy-acid dehydratase: 131300392.
(10) (S)-3-Methyl-2-oxopentanoic acid <=> L-Isoleucine. L-Isoleucine + 2-Oxoglutarate <=> (S)-3-Methyl-2-oxopentanoic acid + L-Glutamate (R02199, EC 2.6.1.42). Catalysed by branched-chain amino acid aminotransferase: 131302294, 131304088, 131329872, 131332481.

Histidine biosynthesis, PRPP => histidine (module M00026, complete in this genome)
(1) 5-Phospho-alpha-D-ribose 1-diphosphate <=> 1-(5-Phospho-D-ribosyl)-ATP. 1-(5-Phospho-D-ribosyl)-ATP + Diphosphate <=> ATP + 5-Phospho-alpha-D-ribose 1-diphosphate (R01071, EC 2.4.2.17). Catalysed by ATP phosphoribosyltransferase: 131306432.
(2) 1-(5-Phospho-D-ribosyl)-ATP <=> Phosphoribosyl-AMP. 1-(5-Phospho-D-ribosyl)-ATP + H2O <=> Phosphoribosyl-AMP + Diphosphate (R04035, EC 3.6.1.31). Catalysed by phosphoribosyl-AMP cyclohydrolase / phosphoribosyl-ATP pyrophosphohydrolase: 131298430, 131307959.
(3) Phosphoribosyl-AMP <=> 5-(5-Phospho-D-ribosylaminoformimino)-1-(5-phosphoribosyl)-imidazole-4-carboxamide. Phosphoribosyl-AMP + H2O <=> 5-(5-Phospho-D-ribosylaminoformimino)-1-(5-phosphoribosyl)-imidazole-4-carboxamide (R04037, EC 3.5.4.19). Catalysed by phosphoribosyl-AMP cyclohydrolase / phosphoribosyl-ATP pyrophosphohydrolase: 131298430, 131307959.
(4) 5-(5-Phospho-D-ribosylaminoformimino)-1-(5-phosphoribosyl)-imidazole-4-carboxamide <=> N-(5'-Phospho-D-1'-ribulosylformimino)-5-amino-1-(5''-phospho-D-ribosyl)-4-imidazolecarboxamide (R04640, EC 5.3.1.16). Catalysed by phosphoribosylformimino-5-aminoimidazole carboxamide ribotide isomerase: 131306427, 131334462.
(5) N-(5'-Phospho-D-1'-ribulosylformimino)-5-amino-1-(5''-phospho-D-ribosyl)-4-imidazolecarboxamide <=> D-erythro-1-(Imidazol-4-yl)glycerol 3-phosphate. N-(5'-Phospho-D-1'-ribulosylformimino)-5-amino-1-(5''-phospho-D-ribosyl)-4-imidazolecarboxamide + L-Glutamine <=> D-erythro-1-(Imidazol-4-yl)glycerol 3-phosphate + 1-(5'-Phosphoribosyl)-5-amino-4-imidazolecarboxamide + L-Glutamate (R04558, EC 4.3.2.10). Catalysed by imidazole glycerol-phosphate synthase: 131329401.
(6) D-erythro-1-(Imidazol-4-yl)glycerol 3-phosphate <=> 3-(Imidazol-4-yl)-2-oxopropyl phosphate. D-erythro-1-(Imidazol-4-yl)glycerol 3-phosphate <=> 3-(Imidazol-4-yl)-2-oxopropyl phosphate + H2O (R03457, EC 4.2.1.19). Catalysed by imidazoleglycerol-phosphate dehydratase: 131310284.
(7) 3-(Imidazol-4-yl)-2-oxopropyl phosphate <=> L-Histidinol phosphate. L-Histidinol phosphate + 2-Oxoglutarate <=> 3-(Imidazol-4-yl)-2-oxopropyl phosphate + L-Glutamate (R03243, EC 2.6.1.9). Catalysed by histidinol-phosphate aminotransferase: 131301293.
(8) L-Histidinol phosphate <=> L-Histidinol. L-Histidinol phosphate + H2O <=> L-Histidinol + Orthophosphate (R03013, EC 3.1.3.15). Catalysed by inositol-phosphate phosphatase / L-galactose 1-phosphate phosphatase / histidinol-phosphatase: 131307958, 131325178.
(9) L-Histidinol <=> L-Histidinal. L-Histidinol + NAD+ <=> L-Histidinal + NADH + H+ (R03012, EC 1.1.1.23). Catalysed by histidinol dehydrogenase: 131334833.
(10) L-Histidinal <=> L-Histidine. L-Histidinal + H2O + NAD+ <=> L-Histidine + NADH + H+ (R01163, EC 1.1.1.23). Catalysed by histidinol dehydrogenase: 131334833.

Heme biosynthesis, plants and bacteria, glutamate => heme (module M00121, complete in this genome)
(1) L-Glutamate <=> L-Glutamyl-tRNA(Glu). tRNA(Glu) + L-Glutamate + ATP <=> L-Glutamyl-tRNA(Glu) + Diphosphate + AMP (R05578, EC 6.1.1.17). Catalysed by glutamyl-tRNA synthetase: 131313485, 131321884, 131329647, 131332025.
(2) L-Glutamyl-tRNA(Glu) <=> (S)-4-Amino-5-oxopentanoate. L-Glutamyl-tRNA(Glu) + NADPH + H+ <=> (S)-4-Amino-5-oxopentanoate + tRNA(Glu) + NADP+ (R04109, EC 1.2.1.70). Catalysed by glutamyl-tRNA reductase: 131328025, 131330742, 131331995.
(3) (S)-4-Amino-5-oxopentanoate <=> 5-Aminolevulinate. 5-Aminolevulinate <=> (S)-4-Amino-5-oxopentanoate (R02272, EC 5.4.3.8). Catalysed by glutamate-1-semialdehyde 2,1-aminomutase: 131311962.
(4) 5-Aminolevulinate <=> Porphobilinogen. 2 5-Aminolevulinate <=> Porphobilinogen + 2 H2O (R00036, EC 4.2.1.24). Catalysed by porphobilinogen synthase: 131327423.
(5) Porphobilinogen <=> Hydroxymethylbilane. 4 Porphobilinogen + H2O <=> Hydroxymethylbilane + 4 Ammonia (R00084, EC 2.5.1.61). Catalysed by hydroxymethylbilane synthase: 131331242.
(6) Hydroxymethylbilane <=> Uroporphyrinogen III. Hydroxymethylbilane <=> Uroporphyrinogen III + H2O (R03165, EC 4.2.1.75). Catalysed by uroporphyrinogen-III synthase: 131331169.
(7) Uroporphyrinogen III <=> Coproporphyrinogen III. Uroporphyrinogen III <=> Coproporphyrinogen III + 4 CO2 (R03197, EC 4.1.1.37). Catalysed by uroporphyrinogen decarboxylase: 131300939, 131331528.
(8) Coproporphyrinogen III <=> Protoporphyrinogen IX. Coproporphyrinogen III + Oxygen <=> Protoporphyrinogen IX + 2 CO2 + 2 H2O (R03220, EC 1.3.3.3). Catalysed by coproporphyrinogen III oxidase: 131316346.
(9) Protoporphyrinogen IX <=> Protoporphyrin. Protoporphyrinogen IX + 3 Oxygen <=> Protoporphyrin + 3 Hydrogen peroxide (R03222, EC 1.3.3.4). Catalysed by protoporphyrinogen/coproporphyrinogen III oxidase: 131304081, 131312664.
(10) Protoporphyrin <=> Heme. Protoporphyrin + Fe2+ <=> Heme + 2 H+ (R00310, EC 4.98.1.1). Catalysed by protoporphyrin/coproporphyrin ferrochelatase: 131303314, 131306729.

Phylloquinone biosynthesis, chorismate (+ phytyl-PP) => phylloquinol (module M00932, complete in this genome)
(1) Chorismate <=> Isochorismate (R01717, EC 5.4.4.2). Catalysed by menaquinone-specific isochorismate synthase: 131336433; isochorismate synthase / 2-succinyl-5-enolpyruvyl-6-hydroxy-3-cyclohexene-1-carboxylate synthase / 2-succinyl-6-hydroxy-2,4-cyclohexadiene-1-carboxylate synthase / o-succinylbenzoate synthase: 131302019.
(2) Isochorismate <=> 2-Succinyl-5-enolpyruvyl-6-hydroxy-3-cyclohexene-1-carboxylate. Isochorismate + 2-Oxoglutarate <=> 2-Succinyl-5-enolpyruvyl-6-hydroxy-3-cyclohexene-1-carboxylate + CO2 (R08165, EC 2.2.1.9). Catalysed by isochorismate synthase / 2-succinyl-5-enolpyruvyl-6-hydroxy-3-cyclohexene-1-carboxylate synthase / 2-succinyl-6-hydroxy-2,4-cyclohexadiene-1-carboxylate synthase / o-succinylbenzoate synthase: 131302019.
(3) 2-Succinyl-5-enolpyruvyl-6-hydroxy-3-cyclohexene-1-carboxylate <=> (1R,6R)-6-Hydroxy-2-succinylcyclohexa-2,4-diene-1-carboxylate. 2-Succinyl-5-enolpyruvyl-6-hydroxy-3-cyclohexene-1-carboxylate <=> (1R,6R)-6-Hydroxy-2-succinylcyclohexa-2,4-diene-1-carboxylate + Pyruvate (R08166, EC 4.2.99.20). Catalysed by isochorismate synthase / 2-succinyl-5-enolpyruvyl-6-hydroxy-3-cyclohexene-1-carboxylate synthase / 2-succinyl-6-hydroxy-2,4-cyclohexadiene-1-carboxylate synthase / o-succinylbenzoate synthase: 131302019.
(4) (1R,6R)-6-Hydroxy-2-succinylcyclohexa-2,4-diene-1-carboxylate <=> 2-Succinylbenzoate. 2-Succinylbenzoate + H2O <=> (1R,6R)-6-Hydroxy-2-succinylcyclohexa-2,4-diene-1-carboxylate (R04031, EC 4.2.1.113). Catalysed by isochorismate synthase / 2-succinyl-5-enolpyruvyl-6-hydroxy-3-cyclohexene-1-carboxylate synthase / 2-succinyl-6-hydroxy-2,4-cyclohexadiene-1-carboxylate synthase / o-succinylbenzoate synthase: 131302019.
(5) 2-Succinylbenzoate <=> 2-Succinylbenzoyl-CoA. ATP + 2-Succinylbenzoate + CoA <=> AMP + Diphosphate + 2-Succinylbenzoyl-CoA (R04030, EC 6.2.1.26). Catalysed by o-succinylbenzoate---CoA ligase: 131312936.
(6) 2-Succinylbenzoyl-CoA <=> 1,4-Dihydroxy-2-naphthoyl-CoA. 2-Succinylbenzoyl-CoA <=> 1,4-Dihydroxy-2-naphthoyl-CoA + H2O (R07263, EC 4.1.3.36). Catalysed by naphthoate synthase: 131309748.
(7) 1,4-Dihydroxy-2-naphthoyl-CoA <=> 1,4-Dihydroxy-2-naphthoate. 1,4-Dihydroxy-2-naphthoyl-CoA + H2O <=> 1,4-Dihydroxy-2-naphthoate + CoA (R07262, EC 3.1.2.28). Catalysed by 1,4-dihydroxy-2-naphthoyl-CoA hydrolase: 131322415.
(8) 1,4-Dihydroxy-2-naphthoate => 2-Carboxy-1,4-naphthoquinone. Reaction R12254. No gene is listed for this step.
(9) 2-Carboxy-1,4-naphthoquinone + Phytyl diphosphate <=> 2-Phytyl-1,4-naphthoquinone. Phytyl diphosphate + 2-Carboxy-1,4-naphthoquinone <=> 2-Phytyl-1,4-naphthoquinone + Diphosphate + CO2 (R12255, EC 2.5.1.130). Catalysed by 2-carboxy-1,4-naphthoquinone phytyltransferase: 131308913, 131308920.
(10) 2-Phytyl-1,4-naphthoquinone <=> Demethylphylloquinol. 2-Phytyl-1,4-naphthoquinone + NADPH + H+ <=> Demethylphylloquinol + NADP+ (R11061, EC 1.6.5.12). Catalysed by demethylphylloquinone reductase: 131315804.
(11) Demethylphylloquinol <=> Phylloquinol. Demethylphylloquinol + S-Adenosyl-L-methionine <=> Phylloquinol + S-Adenosyl-L-homocysteine (R04994, EC 2.1.1.329). Catalysed by demethylphylloquinol methyltransferase: 131310220.

Riboflavin biosynthesis, plants and bacteria, GTP => riboflavin/FMN/FAD (module M00125, complete in this genome)
(1) GTP <=> 2,5-Diamino-6-(5-phospho-D-ribosylamino)pyrimidin-4(3H)-one. GTP + 4 H2O <=> Formate + 2,5-Diamino-6-(5-phospho-D-ribosylamino)pyrimidin-4(3H)-one + 2 Orthophosphate (R00425, EC 3.5.4.25). Catalysed by 3,4-dihydroxy 2-butanone 4-phosphate synthase / GTP cyclohydrolase II: 131302366, 131322027, 131326211.
(2) 2,5-Diamino-6-(5-phospho-D-ribosylamino)pyrimidin-4(3H)-one <=> 5-Amino-6-(5'-phosphoribosylamino)uracil. 2,5-Diamino-6-(5-phospho-D-ribosylamino)pyrimidin-4(3H)-one + H2O <=> 5-Amino-6-(5'-phosphoribosylamino)uracil + Ammonia (R03459, EC 3.5.4.26). Catalysed by diaminohydroxyphosphoribosylaminopyrimidine deaminase / 5-amino-6-(5-phosphoribosylamino)uracil reductase: 131307321, 131326834, 131333233.
(3) 5-Amino-6-(5'-phosphoribosylamino)uracil <=> 5-Amino-6-(5'-phospho-D-ribitylamino)uracil. 5-Amino-6-(5'-phospho-D-ribitylamino)uracil + NADP+ <=> 5-Amino-6-(5'-phosphoribosylamino)uracil + NADPH + H+ (R03458, EC 1.1.1.193). Catalysed by diaminohydroxyphosphoribosylaminopyrimidine deaminase / 5-amino-6-(5-phosphoribosylamino)uracil reductase: 131307321, 131326834, 131333233.
(4) 5-Amino-6-(5'-phospho-D-ribitylamino)uracil <=> 5-Amino-6-(1-D-ribitylamino)uracil. 5-Amino-6-(5'-phospho-D-ribitylamino)uracil + H2O <=> 5-Amino-6-(1-D-ribitylamino)uracil + Orthophosphate (R07280, EC 3.1.3.104). Catalysed by FMN hydrolase / 5-amino-6-(5-phospho-D-ribitylamino)uracil phosphatase: 131320917; 5-amino-6-(5-phospho-D-ribitylamino)uracil phosphatase: 131315644, 131332398.
(5) New starting compound: D-Ribulose 5-phosphate <=> L-3,4-Dihydroxybutan-2-one 4-phosphate. D-Ribulose 5-phosphate <=> L-3,4-Dihydroxybutan-2-one 4-phosphate + Formate (R07281, EC 4.1.99.12). Catalysed by 3,4-dihydroxy 2-butanone 4-phosphate synthase / GTP cyclohydrolase II: 131302366, 131322027, 131326211.
(6) 5-Amino-6-(1-D-ribitylamino)uracil + L-3,4-Dihydroxybutan-2-one 4-phosphate <=> 6,7-Dimethyl-8-(D-ribityl)lumazine. 5-Amino-6-(1-D-ribitylamino)uracil + L-3,4-Dihydroxybutan-2-one 4-phosphate <=> 6,7-Dimethyl-8-(D-ribityl)lumazine + 2 H2O + Orthophosphate (R04457, EC 2.5.1.78). Catalysed by 6,7-dimethyl-8-ribityllumazine synthase: 131301798.
(7) 6,7-Dimethyl-8-(D-ribityl)lumazine <=> Riboflavin. 2 6,7-Dimethyl-8-(D-ribityl)lumazine <=> Riboflavin + 5-Amino-6-(1-D-ribitylamino)uracil (R00066, EC 2.5.1.9). Catalysed by riboflavin synthase: 131328966.
(8) Riboflavin <=> FMN. ATP + Riboflavin <=> ADP + FMN (R00549, EC 2.7.1.26). Catalysed by riboflavin kinase / FMN hydrolase: 131313547, 131330053, 131334421.
(9) FMN <=> FAD. ATP + FMN <=> Diphosphate + FAD (R00161, EC 2.7.7.2). Catalysed by FAD synthetase: 131309779.

C5 isoprenoid biosynthesis, non-mevalonate pathway (module M00096, complete in this genome)
(1) D-Glyceraldehyde 3-phosphate + Pyruvate <=> 1-Deoxy-D-xylulose 5-phosphate. Pyruvate + D-Glyceraldehyde 3-phosphate <=> 1-Deoxy-D-xylulose 5-phosphate + CO2 (R05636, EC 2.2.1.7). Catalysed by 1-deoxy-D-xylulose-5-phosphate synthase: 131304679, 131320877, 131322763.
(2) 1-Deoxy-D-xylulose 5-phosphate <=> 2-C-Methyl-D-erythritol 4-phosphate. 2-C-Methyl-D-erythritol 4-phosphate + NADP+ <=> 1-Deoxy-D-xylulose 5-phosphate + NADPH + H+ (R05688, EC 1.1.1.267). Catalysed by 1-deoxy-D-xylulose-5-phosphate reductoisomerase: 131335841.
(3) 2-C-Methyl-D-erythritol 4-phosphate <=> 4-(Cytidine 5'-diphospho)-2-C-methyl-D-erythritol. 2-C-Methyl-D-erythritol 4-phosphate + CTP <=> 4-(Cytidine 5'-diphospho)-2-C-methyl-D-erythritol + Diphosphate (R05633, EC 2.7.7.60). Catalysed by 2-C-methyl-D-erythritol 4-phosphate cytidylyltransferase: 131306343.
